One subsystem of Shewanella_sp._MR-4_SEED_model (yw595/SEED), a genome-scale metabolic model of Shewanella sp.: 6 reactions and 6 genes.

- 2 H2O + NAD + 1-Pyrroline-5-carboxylate ⇌ NADH + L-Glutamate + H+ in the cytosol. L-1-Pyrroline-5-carboxylate:NAD+ oxidoreductase (EC 1.5.1.12), encoded by peg.3248.
- 2-Oxoglutarate + N2-Succinyl-L-ornithine ⇌ L-Glutamate + N-Succinyl-L-glutamate 5-semialdehyde in the cytosol. N2-succinyl-L-ornithine:2-oxoglutarate 5-aminotransferase (EC 2.6.1.81), encoded by peg.633.
- H2O + N-Succinyl-L-glutamate ⇌ L-Glutamate + Succinate in the cytosol. N-succinyl-L-glutamate amidohydrolase (EC 3.5.1.96), encoded by peg.2117.
- H2O + NAD + N-Succinyl-L-glutamate 5-semialdehyde ⇌ NADH + 2 H+ + N-Succinyl-L-glutamate in the cytosol. N-succinyl-L-glutamate 5-semialdehyde:NAD+ oxidoreductase (EC 1.2.1.71), encoded by peg.635.
- L-Arginine + Succinyl-CoA → CoA + H+ + N2-Succinyl-L-arginine in the cytosol. succinyl-CoA:L-arginine N2-succinyltransferase (EC 2.3.1.109), encoded by peg.634.
- 2 H2O + 2 H+ + N2-Succinyl-L-arginine → CO2 + 2 NH3 + N2-Succinyl-L-ornithine in the cytosol. N2-succinyl-L-arginine iminohydrolase (decarboxylating) (EC 3.5.3.23), encoded by peg.1657.

Subsystem: Arginine and Ornithine Degradation